Azotobacter vinelandii CA6 (jmcamza/biotech-strains-gems): Murein Recycling
Organism: Azotobacter vinelandii CA6
27 reactions and 22 genes.
The model file names no subsystems; reactions are grouped by the subsystem or pathway that their identifiers have in BiGG, VMH, KEGG or MetaCyc, so a group may be only a fragment of its pathway.

- D-Alanyl-D-alanine + H2O -> 2 D-Alanine in the cytosol. D-alanine-D-alanine dipeptidase (EC 3.4.13.22), encoded by ACZ5DL_RS04935 [WP_012702492_1].
- H2O + Two disacharide linked murein units, tripeptide crosslinked tetrapeptide (A2pm->D-ala) (middle of chain) -> Two linked disacharide tetrapeptide and tripeptide murein units (uncrosslinked, middle of chain) in the periplasm. Murein D,D-endopeptidase (murein3px4p) (periplasm), encoded by pbpG [WP_012698817_1] or dacB [WP_012700515_1].
- Two linked disacharide tetrapeptide and tripeptide murein units (uncrosslinked, middle of chain) -> N-Acetyl-D-glucosamine(anhydrous)N-Acetylmuramyl-tripeptide + N-Acetyl-D-glucosamine(anhydrous)N-Acetylmuramyl-tetrapeptide in the periplasm. Murein lytic transglycosylase (murein4p3p) (periplasm), encoded by mltB [WP_012699511_1] or ACZ5DL_RS17045 [WP_012700050_1] or ACZ5DL_RS10260 [WP_012701420_1] or ACZ5DL_RS09805 [WP_012701516_1] or mltF [WP_072432479_1].
- N-Acetyl-D-glucosamine(anhydrous)N-Acetylmuramyl-tripeptide + H2O -> L-alanine-D-glutamate-meso-2,6-diaminoheptanedioate + N-Acetyl-D-glucosamine(anhydrous)N-Acetylmuramic acid in the periplasm. N-Acetyl-D-glucosamine(anhydrous)N-Acetylmuramyl-tripeptide amidase (periplasm), encoded by ACZ5DL_RS20085 [WP_012699422_1] or ACZ5DL_RS05980 [WP_012702273_1].
- N-Acetyl-D-glucosamine(anhydrous)N-Acetylmuramic acid [periplasm] + H+ [periplasm] -> N-Acetyl-D-glucosamine(anhydrous)N-Acetylmuramic acid [cytosol] + H+ [cytosol]. GlcNAc-anhMurNAc transport in via proton symport (periplasm), encoded by ACZ5DL_RS17390 [WP_012699988_1].
- N-Acetyl-D-glucosamine(anhydrous)N-Acetylmuramic acid + H2O -> N-Acetyl-D-glucosamine + 1,6-anhydrous-N-Acetylmuramate in the cytosol. N-Acetyl-D-glucosamine(anhydrous)N-Acetylmuramyl beta -1,4-N-acetylglucosaminidase, encoded by nagZ [WP_041807041_1].
- N-Acetyl-D-glucosamine + ATP -> N-Acetyl-D-glucosamine 6-phosphate + ADP + H+ in the cytosol. N-acetylglucosamine kinase (EC 2.7.1.59), no gene assigned.
- 1,6-anhydrous-N-Acetylmuramate + ATP + H2O -> N-acetylmuramate 6-phosphate + ADP + H+ in the cytosol. 1,6-anhydrous-N-Acetylmuramate kinase, encoded by ACZ5DL_RS01960 [WP_012703074_1].
- N-Acetyl-D-glucosamine(anhydrous)N-Acetylmuramyl-tripeptide [periplasm] + H+ [periplasm] -> N-Acetyl-D-glucosamine(anhydrous)N-Acetylmuramyl-tripeptide [cytosol] + H+ [cytosol]. GlcNAc-anhMurNAc tripeptide transport in via proton symport (periplasm), encoded by ACZ5DL_RS17390 [WP_012699988_1].
- N-Acetyl-D-glucosamine(anhydrous)N-Acetylmuramyl-tripeptide + H2O -> L-alanine-D-glutamate-meso-2,6-diaminoheptanedioate + N-Acetyl-D-glucosamine(anhydrous)N-Acetylmuramic acid in the cytosol. N-Acetyl-D-glucosamine(anhydrous)N-Acetylmuramyl-tripeptide amidase, encoded by ampD [WP_012699859_1] or ACZ5DL_RS05980 [WP_012702273_1].
- L-alanine-D-glutamate-meso-2,6-diaminoheptanedioate + ATP + UDP-N-acetylmuramate -> ADP + H+ + Phosphate + UDP-N-acetylmuramoyl-L-alanyl-D-gamma-glutamyl-meso-2,6-diaminopimelate in the cytosol. UDP-N-acetylmuramate:L-alanyl-gamma-D-glutamyl-meso-diaminopimelate ligase, encoded by mpl [WP_012699473_1].
- N-Acetyl-D-glucosamine(anhydrous)N-Acetylmuramyl-tripeptide + H2O -> N-Acetyl-D-glucosamine + 1,6-anhydrous-N-Acetylmuramyl-tripeptide in the cytosol. N-Acetyl-D-glucosamine(anhydrous)N-Acetylmuramyl-tripeptide beta -1,4-N-acetylglucosaminidase, encoded by nagZ [WP_041807041_1].
- 1,6-anhydrous-N-Acetylmuramyl-tripeptide + H2O -> L-alanine-D-glutamate-meso-2,6-diaminoheptanedioate + 1,6-anhydrous-N-Acetylmuramate in the cytosol. Anhydrous-N-Acetylmuramyl-tripeptide amidase, encoded by ampD [WP_012699859_1] or ACZ5DL_RS05980 [WP_012702273_1].
- N-Acetyl-D-glucosamine(anhydrous)N-Acetylmuramyl-tetrapeptide + H2O -> L-alanine-D-glutamate-meso-2,6-diaminoheptanedioate-D-alanine + N-Acetyl-D-glucosamine(anhydrous)N-Acetylmuramic acid in the periplasm. N-Acetyl-D-glucosamine(anhydrous)N-Acetylmuramyl-tetrapeptide amidase (periplasm), encoded by ACZ5DL_RS20085 [WP_012699422_1] or ACZ5DL_RS05980 [WP_012702273_1].
- N-Acetyl-D-glucosamine(anhydrous)N-Acetylmuramyl-tetrapeptide [periplasm] + H+ [periplasm] -> N-Acetyl-D-glucosamine(anhydrous)N-Acetylmuramyl-tetrapeptide [cytosol] + H+ [cytosol]. GlcNAc-anhMurNAc tetrapeptide transport in via proton symport (periplasm), encoded by ACZ5DL_RS17390 [WP_012699988_1].
- N-Acetyl-D-glucosamine(anhydrous)N-Acetylmuramyl-tetrapeptide + H2O -> L-alanine-D-glutamate-meso-2,6-diaminoheptanedioate-D-alanine + N-Acetyl-D-glucosamine(anhydrous)N-Acetylmuramic acid in the cytosol. N-Acetyl-D-glucosamine(anhydrous)N-Acetylmuramyl-tetrapeptide amidase, encoded by ampD [WP_012699859_1] or ACZ5DL_RS05980 [WP_012702273_1].
- L-alanine-D-glutamate-meso-2,6-diaminoheptanedioate-D-alanine + ATP + UDP-N-acetylmuramate -> ADP + H+ + Phosphate + UDP-N-acetylmuramoyl-L-alanyl-D-gamma-glutamyl-meso-2,6-diaminopimelate-D-alanine in the cytosol. UDP-N-acetylmuramate:L-alanyl-gamma-D-glutamyl-meso-diaminopimelate-D-alanine ligase, encoded by mpl [WP_012699473_1].
- H2O + UDP-N-acetylmuramoyl-L-alanyl-D-gamma-glutamyl-meso-2,6-diaminopimelate-D-alanine -> D-Alanine + UDP-N-acetylmuramoyl-L-alanyl-D-gamma-glutamyl-meso-2,6-diaminopimelate in the cytosol. UDP-N-acetylmuramoyl-L-alanyl-D-gamma-glutamyl-meso-2,6-diaminopimelate-D-alanine L,D-carboxypeptidase, no gene assigned.
- N-Acetyl-D-glucosamine(anhydrous)N-Acetylmuramyl-tetrapeptide + H2O -> N-Acetyl-D-glucosamine + 1,6-anhydrous-N-Acetylmuramyl-tetrapeptide in the cytosol. N-Acetyl-D-glucosamine(anhydrous)N-Acetylmuramyl-tetrapeptide beta -1,4-N-acetylglucosaminidase, encoded by nagZ [WP_041807041_1].
- 1,6-anhydrous-N-Acetylmuramyl-tetrapeptide + H2O -> L-alanine-D-glutamate-meso-2,6-diaminoheptanedioate-D-alanine + 1,6-anhydrous-N-Acetylmuramate in the cytosol. Anhydrous-N-Acetylmuramyl-tetrapeptide amidase, encoded by ampD [WP_012699859_1] or ACZ5DL_RS05980 [WP_012702273_1].
- H2O + Two disacharide linked murein units, pentapeptide crosslinked tetrapeptide (A2pm->D-ala) (middle of chain) -> Two linked disacharide pentapeptide and tetrapeptide murein units (uncrosslinked, middle of chain) in the periplasm. Murein D,D-endopeptidase (murein5px4p) (periplasm), encoded by pbpG [WP_012698817_1] or dacB [WP_012700515_1].
- H2O + Three disacharide linked murein units (tetrapeptide crosslinked tetrapeptide (A2pm->D-ala) & tetrapeptide corsslinked tetrapeptide (A2pm->D-ala)) (middle of chain) -> Three disacharide linked murein units (tetrapeptide crosslinked tetrapeptide (A2pm->D-ala), one uncrosslinked tetrapaptide) (middle of chain) in the periplasm. Murein D,D-endopeptidase (murein4px4px4p) (periplasm), encoded by pbpG [WP_012698817_1] or dacB [WP_012700515_1].
- Three disacharide linked murein units (tetrapeptide crosslinked tetrapeptide (A2pm->D-ala), one uncrosslinked tetrapaptide) (middle of chain) -> N-Acetyl-D-glucosamine(anhydrous)N-Acetylmuramyl-tetrapeptide + Two disacharide linked murein units, tetrapeptide corsslinked tetrapeptide (A2pm->D-ala) (middle of chain) in the periplasm. Murein lytic transglycosylase (murein4px4p4p) (periplasm), encoded by mltB [WP_012699511_1] or ACZ5DL_RS17045 [WP_012700050_1] or ACZ5DL_RS10260 [WP_012701420_1] or ACZ5DL_RS09805 [WP_012701516_1] or mltF [WP_072432479_1].
- H2O + Two disacharide linked murein units, tetrapeptide corsslinked tetrapeptide (A2pm->D-ala) (middle of chain) -> Two linked disacharide tetrapeptide murein units (uncrosslinked, middle of chain) in the periplasm. Murein D,D-endopeptidase (murein4px4p) (periplasm), encoded by pbpG [WP_012698817_1] or dacB [WP_012700515_1].
- Two linked disacharide tetrapeptide murein units (uncrosslinked, middle of chain) -> 2 N-Acetyl-D-glucosamine(anhydrous)N-Acetylmuramyl-tetrapeptide in the periplasm. Murein lytic transglycosylase (murein4p4p) (periplasm), encoded by mltB [WP_012699511_1] or ACZ5DL_RS17045 [WP_012700050_1] or ACZ5DL_RS10260 [WP_012701420_1] or ACZ5DL_RS09805 [WP_012701516_1] or mltF [WP_072432479_1].
- H2O + Two disacharide linked murein units, pentapeptide corsslinked tripeptide (A2pm->A2pm) (middle of chain) -> Two linked disacharide pentapeptide and tripeptide murein units (uncrosslinked, middle of chain) in the periplasm. Murein L,D-endopeptidase (murein5px3p) (periplasm), encoded by ACZ5DL_RS21910 [WP_012699040_1] or ACZ5DL_RS21905 [WP_012699041_1] or ACZ5DL_RS21400 [WP_012699148_1] or ACZ5DL_RS16720 [WP_012700120_1] or ACZ5DL_RS04930 [WP_012702493_1] or ACZ5DL_RS04265 [WP_012702633_1] or ACZ5DL_RS01965 [WP_012703073_1].
- Two linked disacharide tripeptide murein units (uncrosslinked, middle of chain) -> 2 N-Acetyl-D-glucosamine(anhydrous)N-Acetylmuramyl-tripeptide in the periplasm. Murein lytic transglycosylase (murein3p3p) (periplasm), encoded by mltB [WP_012699511_1] or ACZ5DL_RS17045 [WP_012700050_1] or ACZ5DL_RS10260 [WP_012701420_1] or ACZ5DL_RS09805 [WP_012701516_1] or mltF [WP_072432479_1].